AGORA2 Staphylococcus aureus LVP5: genome-scale metabolic model of Staphylococcus aureus LVP5 (version 2.01)
AGORA2 reconstructs the metabolism of human-associated microbes: drafts from KBase/ModelSEED refined with the DEMETER pipeline (Heinken et al. 2023, PMID 36658342).

The model has 1390 reactions, 1166 metabolites and 832 genes. Metabolites by compartment: cytosol 1004, extracellular space 162.

Subsystems (reactions, genes):
- Transport, extracellular: 183, 153
- Exchange/demand reaction: 180, 112
- Glycerophospholipid metabolism: 157, 21
- Fatty acid synthesis: 124, 10
- Cell wall biosynthesis: 71, 32
- Nucleotide interconversion: 67, 30
- Valine, leucine, and isoleucine metabolism: 33, 26
- Glycolysis/gluconeogenesis: 33, 32
- Ubiquinone and other terpenoid-quinone biosynthesis: 25, 10
- Arginine and proline metabolism: 25, 26
- Folate metabolism: 24, 18
- Pyrimidine synthesis: 23, 14
- Pyruvate metabolism: 22, 26
- Glycine, serine, alanine, and threonine metabolism: 22, 23
- Citric acid cycle: 21, 21
- Pentose phosphate pathway: 20, 20
- Methionine and cysteine metabolism: 19, 21
- Peptide metabolism: 18, 3
- Histidine metabolism: 17, 15
- Reactions with no subsystem: 15, 21
- Vitamin B2 metabolism: 14, 13
- Aminosugar metabolism: 13, 16
- Vitamin B12 metabolism: 11, 3
- CoA synthesis: 11, 10
- Purine synthesis: 11, 11
- Phenylalanine metabolism: 11, 12
- Purine catabolism: 10, 9
- Heme synthesis: 10, 10
- Pyrimidine catabolism: 10, 4
- NAD metabolism: 10, 8
- Galactose metabolism: 9, 6
- Tryptophan metabolism: 9, 14
- Fatty acid oxidation: 9, 8
- Thiamine metabolism: 9, 9
- Lysine metabolism: 8, 9
- Alanine and aspartate metabolism: 8, 8
- Glutamate metabolism: 7, 8
- Terpenoid backbone biosynthesis: 7, 5
- Glyoxylate and dicarboxylate metabolism: 7, 9
- Glutathione metabolism: 6, 4
- Urea cycle: 6, 6
- Cholesterol metabolism: 6, 5
- Fructose and mannose metabolism: 6, 6
- Propanoate metabolism: 5, 6
- Butanoate metabolism: 5, 5
- Biotin metabolism: 5, 6
- Squalene and cholesterol synthesis: 5, 5
- Starch and sucrose metabolism: 5, 4
- Unassigned: 5, 4
- Beta-alanine metabolism: 4, 3
- Drug metabolism: 4, 3
- Nucleotide salvage pathway: 4, 4
- Vitamin B6 metabolism: 3, 4
- Pentose and glucuronate interconversions: 3, 3
- Tetrahydrobiopterin metabolism: 3, 2
- Naphthalene degradation: 3, 1
- Inositol phosphate metabolism: 3, 1
- Tyrosine metabolism: 3, 5
- ROS detoxification: 3, 8
- Polycyclic aromatic hydrocarbon degradation: 2, 1
- Aminobenzoate degradation: 2, 2
- Methane metabolism: 2, 2
- Oxidative phosphorylation: 2, 5
- tRNA Charging: 2, 2
- Nitrogen metabolism: 2, 1
- Sulfur metabolism: 2, 4
- Benzoate degradation: 1, 1
- Miscellaneous: 1, 0
- Selenoamino acid metabolism: 1, 1
- Biosynthesis of siderophore group nonribosomal peptides: 1, 1
- Lipoate metabolism: 1, 2
- Others: 1, 1